sucrose biosynthesis I (from photosynthesis) in Lactobacillus johnsonii ATCC 33200
Subsystem of Generated by homology with MetaCyc database (JunGeng/Microbiota-D3), a genome-scale metabolic model of Lactobacillus johnsonii ATCC 33200. It holds 4 reactions and 4 genes.

reaction | equation | compartment | EC | gene rule | PMID
fructose-bisphosphate aldolase;fructose-1,6-bisphosphate aldolase;D-fructose-1,6-bisphosphate D-glyceraldehyde-3-phosphate-lyase (glycerone-phosphate-forming);fructose bisphosphate aldolase;D-fructose 1,6-bisphosphate aldolase | beta-D-fructose 1,6-bisphosphate ⇌ glycerone phosphate + D-glyceraldehyde 3-phosphate | system | 4.1.2.13 | WP_004895615.1 | -
glyceraldehyde-3-phosphate dehydrogenase;NAD-dependent glyceraldehyde-3-phosphate dehydrogenase;NAD+-dependent glyceraldehyde-3-phosphate dehydrogenase;glyceraldehyde 3-phosphate dehydrogenase | D-glyceraldehyde 3-phosphate + NAD+ + phosphate ⇌ 3-phospho-D-glyceroyl-phosphate + NADH + H+ | system | 1.2.1.12 | gap | -
phosphoglycerate kinase;3-phosphoglycerate kinase | ATP + 3-phospho-D-glycerate ⇌ ADP + 3-phospho-D-glyceroyl-phosphate | system | 2.7.2.3 | WP_004893954.1 | -
phosphohexose isomerase;phosphoglucose isomerase;glucose-6-phosphate isomerase;Glucose-6-phosphate isomerase;glucose 6-phosphate isomerase | D-glucose-6-phosphate ⇌ beta-D-fructofuranose 6-phosphate | system | 5.3.1.9 | WP_004894083.1 | -

Genes: gap, WP_004895615.1, WP_004893954.1, WP_004894083.1